Organism: Cedecea davisae DSM 4568
Category: Metabolite Pathway / Metabolic
Propagated by homology from SMP0653498

Description
The metabolism of 1-Acyl-sn-glycero-3-phosphoethanolamine compounds represents a tightly coordinated sequence of biosynthetic and degradative processes that connect lipid metabolism with central carbon pathways such as glycolysis. The pathway typically begins with the formation of glycerol 3-phosphate, generated through the NADPH-dependent reduction of dihydroxyacetone phosphate (DHAP) by glycerol-3-phosphate dehydrogenase, linking the lipid pathway to glycolytic intermediates. This glycerol 3-phosphate then serves as a foundational scaffold for phospholipid biosynthesis. In the first acylation step, glycerol-3-phosphate acyltransferase transfers an acyl group from a corresponding acyl-CoA (such as lauroyl-, myristoyl-, or palmitoyl-CoA) to the sn-1 position, producing a lysophosphatidic acid (LysoPA) species. A second acyl chain, typically unsaturated, is added at the sn-2 position by 1-acylglycerol-3-phosphate O-acyltransferase, forming a fully acylated phosphatidic acid (PA). This PA is then activated by CDP-diglyceride synthetase using cytidine triphosphate (CTP) to yield CDP-diacylglycerol (CDP-DG), a key intermediate in the biosynthesis of phospholipids. Through the action of phosphatidylserine synthase, L-serine is incorporated to form phosphatidylserine (PS), which is subsequently decarboxylated by phosphatidylserine decarboxylase to produce phosphatidylethanolamine (PE). This PE can then undergo N-acylation of its ethanolamine headgroup, catalyzed by phospholipase A1, which transfers an additional acyl group (often saturated) from an acyl-CoA to form 1-Acyl-sn-glycero-3-phosphoethanolamine (N-acyl-PE). At this point, the N-acyl-PE molecule may function as a membrane-associated signaling or structural lipid. However, it can also be routed back into central metabolism. Glycerophosphoryl diester phosphodiesterase hydrolyzes the compound to yield 1-acyl-sn-glycerol 3-phosphate, ethanolamine, and a proton. The liberated ethanolamine is further catabolized by ethanolamine ammonia-lyase, which converts it into acetaldehyde and ammonia. Acetaldehyde is then oxidized by acetaldehyde dehydrogenase in the presence of NAD⁺ and Coenzyme A to form acetyl-CoA, a core metabolic intermediate that feeds directly into the TCA cycle or glycolysis via the acetyl-CoA.

Pathway: 1-Acyl-sn-glycero-3-phosphoglycerol (N-C14:1) metabolism (SMP0697464)